Nicotinate and nicotinamide metabolism in Gardnerella vaginalis
Subsystem of 2702.472 (emmamglass/bacterialvaginosis_interactions), a genome-scale metabolic model of Gardnerella vaginalis. It holds 10 reactions and 10 genes.
The model file names no subsystems; reactions are grouped by the subsystem or pathway that their identifiers have in BiGG, VMH, KEGG or MetaCyc, so a group may be only a fragment of its pathway.
The model names genes by KEGG entries, such as bana:BARAN1_0251. These are probably homologs, not this organism's own genes.

- Nicotinamide ribonucleotide + H2O <-> N-Ribosylnicotinamide + Phosphate in the cytosol. Nicotinamide ribonucleotide phosphohydrolase (EC 3.1.3.5), encoded by bana:BARAN1_0251.
- H2O + N-Ribosylnicotinamide -> Nicotinamide + H+ + beta-D-Ribofuranose in the cytosol. N-ribosylnicotinamide ribohydrolase (EC 3.2.2.-, 3.2.2.1), encoded by gvg:HMPREF0421_21146.
- H2O + Nicotinamide <-> NH3 + Niacin in the cytosol. Nicotinamidase (EC 3.5.1.19, 3.5.1.4), encoded by tep:TepRe1_1603.
- Nicotinate ribonucleotide + PPi <-> Niacin + PRPP in the cytosol. Nicotinate Phosphoribosyltransferase (EC 2.4.2.11), encoded by aaxa:NCTC10138_01451 or gva:HMPREF0424_0330.
- H2O + Nicotinamide ribonucleotide <-> NH3 + Nicotinate ribonucleotide in the cytosol. Nicotinamide-D-ribonucleotide amidohydrolase (EC 3.5.1.42), encoded by gva:HMPREF0424_1022.
- H2O + Nicotinate ribonucleotide -> Nicotinate D-ribonucleoside + Phosphate in the cytosol. Nicotinate D-ribonucleotide phosphohydrolase (EC 3.1.3.5), encoded by bana:BARAN1_0251.
- ATP + Nicotinate ribonucleotide -> PPi + Deamido-NAD in the cytosol. Atp:Nicotinamide-Nucleotide Adenylyltransferase, Nucleus (EC 2.7.7.1, 2.7.7.18), encoded by gva:HMPREF0424_1016 or mul:MUL_3692.
- Deamido-NAD + H2O + ATP + L-Glutamine -> NAD + PPi + AMP + L-Glutamate + 2 H+ in the cytosol. Nad(+) Synthase (Glutamine-Hydrolysing) (EC 6.3.5.1), encoded by gva:HMPREF0424_0887.
- ATP + Nicotinamide ribonucleotide <-> NAD + PPi in the cytosol. Atp:Nicotinamide-Nucleotide Adenylyltransferase, Nucleus (EC 2.7.7.1, 2.7.7.18), encoded by gva:HMPREF0424_1016 or mul:MUL_3692.
- ATP + NAD <-> NADP + ADP + H+ in the cytosol. Rxnbwi-19.X (EC 2.7.1.23), encoded by gva:HMPREF0424_0680.